metacyc:gallate degradation III (anaerobic) in Escherichia coli K-12
Subsystem of Escherichia coli str. K-12 substr. MG1655 merged with RP_model_1_1 (brsynth/rptools), a genome-scale metabolic model of Escherichia coli K-12. It holds 4 reactions and 9 genes.
The model file names no subsystems; reactions are grouped by the subsystem or pathway that their identifiers have in BiGG, VMH, KEGG or MetaCyc, so a group may be only a fragment of its pathway.

1. R2460D271, EC 4.2.1.150, 4.2.1.17, 4.2.1.55
   H2O + (2E)-butenoyl-CoA <=> (3S)-hydroxybutanoyl-CoA  (cytoplasm)
   Genes: FADB_ECOLI or FADJ_ECOLI

2. R3E60B554, EC 2.7.2.1, 2.7.2.15
   acetate + ATP <=> acetyl phosphate + ADP  (cytoplasm)
   Genes: ACKA_ECOLI or PURT_ECOLI or TDCD_ECOLI

3. REA1C9317, EC 2.3.1.8
   CoA + acetyl phosphate <=> acetyl-CoA + phosphate  (cytoplasm)
   Genes: EUTD_ECOLI or PTA_ECOLI

4. R7329CB84, EC 2.8.3.1, 2.8.3.8
   acetyl-CoA + butanoate => butanoyl-CoA + acetate  (cytoplasm)
   Genes: ATOA_ECOLI and ATOD_ECOLI

Genes: FADB_ECOLI, FADJ_ECOLI, ACKA_ECOLI, PURT_ECOLI, TDCD_ECOLI, ATOA_ECOLI, ATOD_ECOLI, EUTD_ECOLI, PTA_ECOLI